# Cardiolipin Biosynthesis CL(18:1(9Z)/16:1(9Z)/18:2(9Z,11Z)/16:0) (SMP0214285)

Organism: Homo sapiens
Category: Metabolite Pathway / Metabolic

## Description
Cardiolipin (CL) is an important component of the inner mitochondrial membrane where it constitutes about 20% of the total lipid composition. It is essential for the optimal function of numerous enzymes that are involved in mitochondrial energy metabolism (Wikipedia). Cardiolipin biosynthesis occurs mainly in the mitochondria, but there also exists an alternative synthesis route for CDP-diacylglycerol that takes place in the endoplasmic reticulum. This second route may supplement this pathway. All membrane-localized enzymes are coloured dark green in the image. First, dihydroxyacetone phosphate (or glycerone phosphate) from glycolysis is used by the cytosolic enzyme glycerol-3-phosphate dehydrogenase [NAD(+)] to synthesize sn-glycerol 3-phosphate. Second, the mitochondrial outer membrane enzyme glycerol-3-phosphate acyltransferase esterifies an acyl-group to the sn-1 position of sn-glycerol 3-phosphate to form 1-acyl-sn-glycerol 3-phosphate (lysophosphatidic acid or LPA). Third, the enzyme 1-acyl-sn-glycerol-3-phosphate acyltransferase converts LPA into phosphatidic acid (PA or 1,2-diacyl-sn-glycerol 3-phosphate) by esterifying an acyl-group to the sn-2 position of the glycerol backbone. PA is then transferred to the inner mitochondrial membrane to continue cardiolipin synthesis. Fourth, magnesium-dependent phosphatidate cytidylyltransferase catalyzes the conversion of PA into CDP-diacylglycerol. Fifth, CDP-diacylglycerol--glycerol-3-phosphate 3-phosphatidyltransferase synthesizes phosphatidylglycerophosphate (PGP). Sixth, phosphatidylglycerophosphatase and protein-tyrosine phosphatase dephosphorylates PGP to form phosphatidylglycerol (PG). Last, cardiolipin synthase catalyzes the synthesis of cardiolipin by transferring a phosphatidyl group from a second CDP-diacylglycerol to PG. It requires a divalent metal cation cofactor.

## Reactions among these elements
1. Dihydroxyacetone phosphate + NADH => Glycerol 3-phosphate + NAD; catalyst: Glycerol-3-phosphate dehydrogenase [NAD(+)], cytoplasmic (GPD1)
2. Oleoyl-CoA + Glycerol 3-phosphate => Coenzyme A + LysoPA(18:1(9Z)/0:0); catalyst: Glycerol-3-phosphate acyltransferase (GPAM), glycerol-3-phosphate acyltransferase
3. LysoPA(18:1(9Z)/0:0) + Palmitoleyl-CoA => PA(18:1(9Z)/16:1(9Z)) + Coenzyme A; catalyst: 1-Acyl-sn-glycerol-3-phosphate acyltransferase epsilon (AGPAT5)
4. Cytidine triphosphate + PA(18:1(9Z)/16:1(9Z)) => Pyrophosphate + CDP-DG(18:1(9Z)/16:1(9Z)); catalyst: Phosphatidate cytidylyltransferase 2 (CDS2)
5. CDP-DG(18:1(9Z)/16:1(9Z)) + Glycerol 3-phosphate => PGP(18:1(9Z)/16:1(9Z)) + Cytidine monophosphate; catalyst: CDP-diacylglycerol--glycerol-3-phosphate 3-phosphatidyltransferase, mitochondrial (PGS1)

## Proteins
Glycerol-3-phosphate dehydrogenase [NAD(+)], cytoplasmic (GPD1, P21695); 1-Acyl-sn-glycerol-3-phosphate acyltransferase epsilon (AGPAT5, Q9NUQ2); Phosphatidate cytidylyltransferase 2 (CDS2, O95674); CDP-diacylglycerol--glycerol-3-phosphate 3-phosphatidyltransferase, mitochondrial (PGS1, Q32NB8); Phosphatidylglycerophosphatase and protein-tyrosine phosphatase 1 (PTPMT1, Q8WUK0); Cardiolipin synthase (CRLS1, Q9UJA2); Glycerol-3-phosphate acyltransferase

## Genes in the diagram
GPAM

## Metabolites
CDP-DG(18:1(9Z)/16:1(9Z)); Coenzyme A; Cytidine monophosphate; Cytidine triphosphate; Dihydroxyacetone phosphate; Glycerol 3-phosphate; Hydrogen Ion; LysoPA(18:1(9Z)/0:0); NAD; NADH; Oleoyl-CoA; PA(18:1(9Z)/16:1(9Z)); Palmitoleyl-CoA; PG(16:0/16:0); PGP(18:1(9Z)/16:1(9Z)); Phosphate; Pyrophosphate; Water

## References
PMID 16678169, PMID 21173190, PMID 22409430, PMID 18238778, PMID 16460752, PMID 24549054, PMID 7772607, PMID 14702039, PMID 17974005